One subsystem of iYL1228 strain model KP12778, a genome-scale metabolic model of Klebsiella pneumoniae strain KP12778: 3 reactions and 10 genes.

1. 1,2-Dihydroxy-1,2-dihydrophenylacetyl-CoA Hydratase/Isomerase/Ketothiolase complex
   1,2-Dihydroxy-1,2-dihydrophenylacetyl-CoA + CoA + 2 H2O → (3S)-3-Hydroxyadipyl-CoA + Acetyl-CoA + Hydrogen + H+  (cytosol)
   Genes: paaJ and paaZ and paaG

2. 3-hydroxyadipyl-CoA dehydrogenase
   (3S)-3-Hydroxyadipyl-CoA → Hydrogen + 3-Oxoadipyl-CoA  (cytosol)
   Genes: paaH and paaF

3. Phenylacetyl-CoA oxygenase/reductase
   Hydrogen + O2 + Phenylacetyl-CoA → 1,2-Dihydroxy-1,2-dihydrophenylacetyl-CoA  (cytosol)
   Genes: paaC and paaE and paaB and paaD and paaA

Subsystem: Phenylalanine Metabolism